De Novo Triacylglycerol Biosynthesis TG(22:1(13Z)/16:1(9Z)/20:3(8Z,11Z,14Z)) (SMP0142549, PW144217)

Organism: Mus musculus
Category: Metabolite Pathway / Metabolic
Propagated by homology from PW037738

Description:
A triglyceride (TG, triacylglycerol, TAG, or triacylglyceride) is an ester derived from glycerol and three fatty acids. Triglycerides are the main constituents of body fat in humans and other animals, as well as vegetable fat. They are also present in the blood to enable the bidirectional transference of adipose fat and blood glucose from the liver, and are a major component of human skin oils. (Wikipedia) De novo biosynthesis of triglycerides is also known as the phosphatidic acid pathway, and it is mainly associated with the liver and adipose tissue. All membrane-localized enzymes are coloured dark green in the image. First, dihydroxyacetone phosphate (or glycerone phosphate) from glycolysis is used by the cytosolic enzyme glycerol-3-phosphate dehydrogenase [NAD(+)] to synthesize sn-glycerol 3-phosphate. Second, the mitochondrial outer membrane enzyme glycerol-3-phosphate acyltransferase esterifies an acyl-group to the sn-1 position of sn-glycerol 3-phosphate to form 1-acyl-sn-glycerol 3-phosphate (lysophosphatidic acid or LPA). The next three steps are localized to the endoplasmic reticulum membrane. The enzyme 1-acyl-sn-glycerol-3-phosphate acyltransferase converts LPA into phosphatidic acid (1,2-diacyl-sn-glycerol 3-phosphate) by esterifying an acyl-group to the sn-2 position of the glycerol backbone. Next, magnesium-dependent phosphatidate phosphatase catalyzes the conversion of phosphatidic acid into diacylglycerol. Last, the enzyme diacylglycerol O-acyltransferase synthesizes triacylglycerol from diacylglycerol and a fatty acyl-CoA.

Proteins:
Glycerol-3-phosphate dehydrogenase [NAD(+)], cytoplasmic (Gpd1, P13707); Glycerol-3-phosphate dehydrogenase [NAD(+)], cytoplasmic (Gpd1, Q5DTS5); Glycerol-3-phosphate acyltransferase; 1-acyl-sn-glycerol-3-phosphate acyltransferase

Genes in the diagram:
Gpam, Agpat1, Lpin1, Dgat1

Metabolites:
Coenzyme A; DG(22:1(13Z)/16:1(9Z)/0:0); Dihomo-γ-Linolenoyl-CoA; Dihydroxyacetone phosphate; Erucoyl-CoA; Glycerol 3-phosphate; Hydrogen Ion; LysoPA(22:1(13Z)/0:0); NAD; NADH; PA(22:1(13Z)/16:1(9Z)); Palmitoleyl-CoA; Phosphate; TG(22:1(13Z)/16:1(9Z)/20:3(8Z,11Z,14Z)); Water

Reactions among these elements:
1. Dihydroxyacetone phosphate + NADH => Glycerol 3-phosphate + NAD; catalysed by Glycerol-3-phosphate dehydrogenase [NAD(+)], cytoplasmic (Gpd1)
2. Erucoyl-CoA + Glycerol 3-phosphate => Coenzyme A + LysoPA(22:1(13Z)/0:0); catalysed by Glycerol-3-phosphate acyltransferase (Gpam)
3. LysoPA(22:1(13Z)/0:0) + Palmitoleyl-CoA => Coenzyme A + PA(22:1(13Z)/16:1(9Z)); catalysed by 1-Acyl-sn-glycerol-3-phosphate acyltransferase
4. PA(22:1(13Z)/16:1(9Z)) + Water => DG(22:1(13Z)/16:1(9Z)/0:0) + Phosphate; catalysed by Phosphatidate phosphatase
5. DG(22:1(13Z)/16:1(9Z)/0:0) + Dihomo-γ-Linolenoyl-CoA => TG(22:1(13Z)/16:1(9Z)/20:3(8Z,11Z,14Z)) + Coenzyme A; catalysed by Diacylglycerol O-acyltransferase

References:
PMID 3027100, PMID 3755721, PMID 3015943, PMID 1721057, PMID 16682971, PMID 16141072, PMID 9299423, PMID 14656967, PMID 15367102, PMID 11792863, PMID 11138012, PMID 9789033